Pathway: Nucleotide excision repair - Streptococcus pneumoniae gamPNI0373 (virulent serotype 1)
KEGG pathway spng03420
Organism: Streptococcus pneumoniae gamPNI0373 (virulent serotype 1) (Prokaryotes > Bacteria > Bacilli > Streptococcus)
Projected from a reference pathway through KEGG orthologs, so not all of it need apply to this organism.
Class: Genetic Information Processing > Replication and repair

[Genes]
  HMPREF1038_00006: transcription-repair coupling factor [K03723; EC 5.6.2.4]
  HMPREF1038_00248: excinuclease ABC subunit A [K03701]
  HMPREF1038_01242: excinuclease ABC subunit B [K03702]
  HMPREF1038_00639: excinuclease ABC subunit C [K03703]
  HMPREF1038_01092: ATP-dependent DNA helicase PcrA [K03657; EC 5.6.2.4]
  polA (HMPREF1038_00095): DNA-directed DNA polymerase I [K02335; EC 2.7.7.7]
  HMPREF1038_01062: DNA ligase, NAD-dependent [K01972; EC 6.5.1.2]
